# Cardiolipin Biosynthesis CL(i-12:0/i-21:0/a-15:0/i-22:0) (SMP0054023, PW054931)

Organism: Homo sapiens
Category: Disease

## Steps
1. NADH + Dihydroxyacetone phosphate + Hydrogen Ion => NAD + Glycerol 3-phosphate; enzyme: Glycerol-3-phosphate dehydrogenase [NAD(+)], cytoplasmic (GPD1)
2. Isododecanoyl-CoA + Glycerol 3-phosphate => Coenzyme A + LPA(i-12:0/0:0); enzyme: Glycerol-3-phosphate acyltransferase 1, mitochondrial (GPAM)
3. LPA(i-12:0/0:0) + Isoheneicosanoyl-CoA => Coenzyme A + PA(i-12:0/i-21:0); enzyme: 1-acyl-sn-glycerol-3-phosphate acyltransferase epsilon (AGPAT5)
4. Cytidine triphosphate + PA(i-12:0/i-21:0) => CDP-DG(i-12:0/i-21:0) + Pyrophosphate; enzyme: Phosphatidate cytidylyltransferase 2 (CDS2); EC 2.7.7.41
5. CDP-DG(i-12:0/i-21:0) + Glycerol 3-phosphate => Cytidine monophosphate + PGP(i-12:0/i-21:0); enzyme: CDP-diacylglycerol--glycerol-3-phosphate 3-phosphatidyltransferase, mitochondrial (PGS1); EC 2.7.8.5
6. Water + PGP(i-12:0/i-21:0) => Phosphate + PG(i-12:0/i-21:0); enzyme: Phosphatidylglycerophosphatase and protein-tyrosine phosphatase 1 (PTPMT1)
7. CDP-DG(a-15:0/i-22:0) + PG(i-12:0/i-21:0) => Cytidine monophosphate + CL(i-12:0/i-21:0/a-15:0/i-22:0); enzyme: Cardiolipin synthase (CRLS1)

## Linked pathways
Glycolysis via Dihydroxyacetone phosphate

## Proteins
Phosphatidate cytidylyltransferase 2 (CDS2, O95674); Cardiolipin synthase (CRLS1, Q9UJA2); CDP-diacylglycerol--glycerol-3-phosphate 3-phosphatidyltransferase, mitochondrial (PGS1, Q32NB8); Glycerol-3-phosphate acyltransferase 1, mitochondrial (GPAM, Q9HCL2); Glycerol-3-phosphate dehydrogenase [NAD(+)], cytoplasmic (GPD1, P21695); Phosphatidylglycerophosphatase and protein-tyrosine phosphatase 1 (PTPMT1, Q8WUK0); 1-acyl-sn-glycerol-3-phosphate acyltransferase epsilon (AGPAT5, Q9NUQ2)

## Metabolites
CDP-DG(a-15:0/i-22:0); CDP-DG(i-12:0/i-21:0); CL(i-12:0/i-21:0/a-15:0/i-22:0); Coenzyme A; Cytidine monophosphate; Cytidine triphosphate; Dihydroxyacetone phosphate; Glycerol 3-phosphate; Hydrogen Ion; Isododecanoyl-CoA; Isoheneicosanoyl-CoA; LPA(i-12:0/0:0); NAD; NADH; PA(i-12:0/i-21:0); PG(i-12:0/i-21:0); PGP(i-12:0/i-21:0); Phosphate; Pyrophosphate; Water

## Summary
Cardiolipin (CL) is an important component of the inner mitochondrial membrane where it constitutes about 20% of the total lipid composition. It is essential for the optimal function of numerous enzymes that are involved in mitochondrial energy metabolism. (Wikipedia) Cardiolipin biosynthesis occurs mainly in the mitochondria, but there also exists an alternative synthesis route for CDP-diacylglycerol that takes place in the endoplasmic reticulum. This second route may supplement this pathway. All membrane-localized enzymes are coloured dark green in the image. First, dihydroxyacetone phosphate (or glycerone phosphate) from glycolysis is used by the cytosolic enzyme glycerol-3-phosphate dehydrogenase [NAD(+)] to synthesize sn-glycerol 3-phosphate. Second, the mitochondrial outer membrane enzyme glycerol-3-phosphate acyltransferase esterifies an acyl-group to the sn-1 position of sn-glycerol 3-phosphate to form 1-acyl-sn-glycerol 3-phosphate (lysophosphatidic acid or LPA). Third, the enzyme 1-acyl-sn-glycerol-3-phosphate acyltransferase converts LPA into phosphatidic acid (PA or 1,2-diacyl-sn-glycerol 3-phosphate) by esterifying an acyl-group to the sn-2 position of the glycerol backbone. PA is then transferred to the inner mitochondrial membrane to continue cardiolipin synthesis. Fourth, magnesium-dependent phosphatidate cytidylyltransferase catalyzes the conversion of PA into CDP-diacylglycerol. Fifth, CDP-diacylglycerol--glycerol-3-phosphate 3-phosphatidyltransferase synthesizes phosphatidylglycerophosphate (PGP). Sixth, phosphatidylglycerophosphatase and protein-tyrosine phosphatase dephosphorylates PGP to form phosphatidylglycerol (PG). Last, cardiolipin synthase catalyzes the synthesis of cardiolipin by transferring a phosphatidyl group from a second CDP-diacylglycerol to PG. It requires a divalent metal cation cofactor. Newly synthesized cardiolipins undergo remodeling, a process carried out by the enzyme tafazzin. A mutated tafazzin gene disrupts this post-synthetic remodeling and causes Barth syndrome (BTHS), an X-linked human disease (PMID: 16973164). BTHS patients seem to lack acyl specificity and consequently, many potential cardiolipin species can exist (PMID: 16226238).

## References
PMID 16678169, PMID 21173190, PMID 22409430, PMID 18238778, PMID 16460752, PMID 24549054, PMID 7772607, PMID 14702039, PMID 17974005